Lactobacillus florum 8D (Tjmoutinho/Lactobacillus): Nicotinate and nicotinamide metabolism
Organism: Fructilactobacillus florum
8 reactions and 7 genes.
The model file names no subsystems; reactions are grouped by the subsystem or pathway that their identifiers have in BiGG, VMH, KEGG or MetaCyc, so a group may be only a fragment of its pathway.

1. Nicotinamide amidohydrolase, EC 3.5.1.19, 3.5.1.4
   H2O + Nicotinamide → NH3 + Niacin  (cytosol)
   Genes: 1221538_._3_._peg_._305

2. Nicotinate D-ribonucleotide:diphosphate phosphoribosyltransferase, EC 2.4.2.11
   PPi + Nicotinate ribonucleotide ⇌ PRPP + Niacin  (cytosol)
   Genes: 1221538_._3_._peg_._749

3. Nicotinate-nucleotide:pyrophosphate phosphoribosyltransferase (carboxylating), EC 2.4.2.19
   H+ + PRPP + Quinolinate → CO2 + PPi + Nicotinate ribonucleotide  (cytosol)
   Genes: 1221538_._3_._peg_._614

4. ATP:nicotinamide-nucleotide adenylyltransferase, EC 2.7.7.1, 2.7.7.18
   ATP + Nicotinate ribonucleotide ⇌ PPi + Deamido-NAD  (cytosol)
   Genes: 1221538_._3_._peg_._926 or 1221538_._3_._peg_._926

5. deamido-NAD+:ammonia ligase (AMP-forming), EC 6.3.1.5, 6.3.5.1
   ATP + NH3 + Deamido-NAD → NAD + PPi + AMP + 2 H+  (cytosol)
   Genes: 1221538_._3_._peg_._750

6. ATP:N-ribosylnicotinamide 5'-phosphotransferase, EC 2.7.1.22
   ATP + N-Ribosylnicotinamide ⇌ ADP + H+ + Nicotinamide ribonucleotide  (cytosol)
   Genes: 1221538_._3_._peg_._183

7. ATP:nicotinamide-nucleotide adenylyltransferase, EC 2.7.7.1, 2.7.7.18
   ATP + Nicotinamide ribonucleotide ⇌ NAD + PPi  (cytosol)
   Genes: 1221538_._3_._peg_._926

8. ATP:NAD+ 2'-phosphotransferase, EC 2.7.1.23
   ATP + NAD ⇌ NADP + ADP + H+  (cytosol)
   Genes: 1221538_._3_._peg_._1068